Microbial metabolism in diverse environments - Acinetobacter lwoffii (part 1 of 2)
KEGG pathway alw01120
Organism: Acinetobacter lwoffii (Prokaryotes > Bacteria > other Gammaproteobacteria > Acinetobacter)
Derived from the reference map by orthology, which does not show that the pathway is active here.
Class: Pathway map

Benzoate degradation, benzoate => catechol / methylbenzoate => methylcatechol (module M00551, complete in this genome):
(1) Benzoate <=> (1R,6S)-1,6-Dihydroxycyclohexa-2,4-diene-1-carboxylate. Benzoate + NADH + H+ + Oxygen <=> (1R,6S)-1,6-Dihydroxycyclohexa-2,4-diene-1-carboxylate + NAD+ (R05621, EC 1.14.12.10). Catalysed by benzoate/toluate 1,2-dioxygenase subunit alpha: benA (FOB21_01925); benzoate/toluate 1,2-dioxygenase subunit beta: benB (FOB21_01930); benzoate/toluate 1,2-dioxygenase reductase component: FOB21_01935.
(2) (1R,6S)-1,6-Dihydroxycyclohexa-2,4-diene-1-carboxylate <=> Catechol. (1R,6S)-1,6-Dihydroxycyclohexa-2,4-diene-1-carboxylate + NAD+ <=> Catechol + NADH + CO2 + H+ (R00813, EC 1.3.1.25). Catalysed by dihydroxycyclohexadiene carboxylate dehydrogenase: FOB21_01940.
(3) New starting compound: Toluate <=> cis-1,2-Dihydroxy-4-methylcyclohexa-3,5-diene-1-carboxylate. Toluate + Oxygen + NADH + H+ <=> cis-1,2-Dihydroxy-4-methylcyclohexa-3,5-diene-1-carboxylate + NAD+ (R05290, EC 1.14.12.-). Catalysed by benzoate/toluate 1,2-dioxygenase subunit alpha: benA; benzoate/toluate 1,2-dioxygenase subunit beta: benB; benzoate/toluate 1,2-dioxygenase reductase component: FOB21_01935.
(4) cis-1,2-Dihydroxy-4-methylcyclohexa-3,5-diene-1-carboxylate <=> 4-Methylcatechol. cis-1,2-Dihydroxy-4-methylcyclohexa-3,5-diene-1-carboxylate + NAD+ <=> 4-Methylcatechol + CO2 + NADH + H+ (R05292, EC 1.3.1.67). Catalysed by dihydroxycyclohexadiene carboxylate dehydrogenase: FOB21_01940.
(5) New starting compound: o-Toluate <=> 1,2-Dihydroxy-6-methylcyclohexa-3,5-dienecarboxylate. o-Toluate + Oxygen + NADH + H+ <=> 1,2-Dihydroxy-6-methylcyclohexa-3,5-dienecarboxylate + NAD+ (R05428, EC 1.14.12.-). Catalysed by benzoate/toluate 1,2-dioxygenase subunit alpha: benA; benzoate/toluate 1,2-dioxygenase subunit beta: benB; benzoate/toluate 1,2-dioxygenase reductase component: FOB21_01935.
(6) 1,2-Dihydroxy-6-methylcyclohexa-3,5-dienecarboxylate <=> 2,3-Dihydroxytoluene. 1,2-Dihydroxy-6-methylcyclohexa-3,5-dienecarboxylate + NAD+ <=> 2,3-Dihydroxytoluene + NADH + CO2 + H+ (R05314, EC 1.3.1.68). Catalysed by dihydroxycyclohexadiene carboxylate dehydrogenase: FOB21_01940.
(7) New starting compound: m-Methylbenzoate <=> 1,6-Dihydroxy-5-methylcyclohexa-2,4-dienecarboxylate. m-Methylbenzoate + NADH + Oxygen + H+ <=> 1,6-Dihydroxy-5-methylcyclohexa-2,4-dienecarboxylate + NAD+ (R05665, EC 1.14.12.-). Catalysed by benzoate/toluate 1,2-dioxygenase subunit alpha: benA; benzoate/toluate 1,2-dioxygenase subunit beta: benB; benzoate/toluate 1,2-dioxygenase reductase component: FOB21_01935.
(8) 1,6-Dihydroxy-5-methylcyclohexa-2,4-dienecarboxylate <=> 2,3-Dihydroxytoluene. 1,6-Dihydroxy-5-methylcyclohexa-2,4-dienecarboxylate + NAD+ <=> 2,3-Dihydroxytoluene + CO2 + NADH + H+ (R05309, EC 1.3.1.-). Catalysed by dihydroxycyclohexadiene carboxylate dehydrogenase: FOB21_01940.

Methylcitrate cycle (module M00982, complete in this genome):
(1) Oxaloacetate + Propanoyl-CoA <=> 2-Methylcitrate. 2-Methylcitrate + CoA <=> Propanoyl-CoA + Oxaloacetate + H2O (R00931, EC 2.3.3.5). Catalysed by 2-methylcitrate synthase: prpC (FOB21_01120).
(2) 2-Methylcitrate <=> 2-Methyl-trans-aconitate. 2-Methylcitrate <=> 2-Methyl-trans-aconitate + H2O (R11263, EC 4.2.1.117). Catalysed by 2-methylcitrate dehydratase (2-methyl-trans-aconitate forming): acnD (FOB21_06475).
(3) 2-Methyl-trans-aconitate <=> (Z)-But-2-ene-1,2,3-tricarboxylate (R11264, EC 5.3.3.-). Catalysed by 2-methylaconitate isomerase: prpF (FOB21_14110).
(4) (Z)-But-2-ene-1,2,3-tricarboxylate <=> (2S,3R)-3-Hydroxybutane-1,2,3-tricarboxylate. (2S,3R)-3-Hydroxybutane-1,2,3-tricarboxylate <=> (Z)-But-2-ene-1,2,3-tricarboxylate + H2O (R04425, EC 4.2.1.99). Catalysed by aconitate hydratase 2 / 2-methylisocitrate dehydratase: FOB21_02590.
(5) (2S,3R)-3-Hydroxybutane-1,2,3-tricarboxylate <=> Succinate. (2S,3R)-3-Hydroxybutane-1,2,3-tricarboxylate <=> Pyruvate + Succinate (R00409, EC 4.1.3.30). Catalysed by isocitrate/methylisocitrate lyase: FOB21_05390; methylisocitrate lyase: prpB (FOB21_01115).
(6) Succinate <=> Fumarate. Quinone + Succinate <=> Hydroquinone + Fumarate (R02164, EC 1.3.5.1). Catalysed by succinate dehydrogenase flavoprotein subunit: FOB21_14435; succinate dehydrogenase iron-sulfur subunit: sdhB (FOB21_14440); succinate dehydrogenase cytochrome b subunit: sdhC (FOB21_14425); succinate dehydrogenase membrane anchor subunit: sdhD (FOB21_14430).
(7) Fumarate <=> (S)-Malate. (S)-Malate <=> Fumarate + H2O (R01082, EC 4.2.1.2). Catalysed by fumarate hydratase, class I: FOB21_12180; fumarate hydratase, class II: fumC (FOB21_01240).
(8) (S)-Malate <=> Oxaloacetate. (S)-Malate + NAD+ <=> Oxaloacetate + NADH + H+ (R00342, EC 1.1.1.37). Catalysed by malate dehydrogenase: FOB21_07180.

Pentose phosphate pathway, non-oxidative phase, fructose-6P => ribose-5P (module M00007, complete in this genome):
(1) D-Fructose 6-phosphate + D-Glyceraldehyde 3-phosphate <=> D-Erythrose 4-phosphate + D-Xylulose 5-phosphate (R01067, EC 2.2.1.1). Catalysed by transketolase: tkt (FOB21_16265).
(2) D-Erythrose 4-phosphate + D-Fructose 6-phosphate <=> Sedoheptulose 7-phosphate + D-Glyceraldehyde 3-phosphate. Sedoheptulose 7-phosphate + D-Glyceraldehyde 3-phosphate <=> D-Erythrose 4-phosphate + D-Fructose 6-phosphate (R08575, EC 2.2.1.2). Catalysed by transaldolase: tal (FOB21_02950).
(3) Sedoheptulose 7-phosphate + D-Glyceraldehyde 3-phosphate <=> D-Ribose 5-phosphate + D-Xylulose 5-phosphate (R01641, EC 2.2.1.1). Catalysed by transketolase: tkt.
(4) D-Xylulose 5-phosphate <=> D-Ribulose 5-phosphate. D-Ribulose 5-phosphate <=> D-Xylulose 5-phosphate (R01529, EC 5.1.3.1). Catalysed by ribulose-phosphate 3-epimerase: FOB21_12995.
(5) D-Ribulose 5-phosphate <=> D-Ribose 5-phosphate. D-Ribose 5-phosphate <=> D-Ribulose 5-phosphate (R01056, EC 5.3.1.6). Catalysed by ribose 5-phosphate isomerase A: rpiA (FOB21_16965).

Catechol ortho-cleavage, catechol => 3-oxoadipate (module M00568, complete in this genome):
(1) Catechol <=> cis,cis-Muconate. Catechol + Oxygen <=> cis,cis-Muconate (R00817, EC 1.13.11.1). Catalysed by catechol 1,2-dioxygenase: catA (FOB21_01920).
(2) cis,cis-Muconate <=> (S)-5-Oxo-2,5-dihydrofuran-2-acetate (R06989, EC 5.5.1.1). Catalysed by muconate cycloisomerase: FOB21_01910.
(3) (S)-5-Oxo-2,5-dihydrofuran-2-acetate <=> 2-Oxo-2,3-dihydrofuran-5-acetate (R06990, EC 5.3.3.4). Catalysed by muconolactone D-isomerase: catC (FOB21_01915).
(4) 2-Oxo-2,3-dihydrofuran-5-acetate <=> 3-Oxoadipate. 2-Oxo-2,3-dihydrofuran-5-acetate + H2O <=> 3-Oxoadipate (R02991, EC 3.1.1.24). Catalysed by 3-oxoadipate enol-lactonase: pcaD (FOB21_01965).

Phosphate acetyltransferase-acetate kinase pathway, acetyl-CoA => acetate (module M00579, complete in this genome):
(1) Acetyl-CoA <=> Acetyl phosphate. Acetyl-CoA + Orthophosphate <=> CoA + Acetyl phosphate (R00230, EC 2.3.1.8). Catalysed by phosphate acetyltransferase: FOB21_12190.
(2) Acetyl phosphate <=> Acetate. ATP + Acetate <=> ADP + Acetyl phosphate (R00315, EC 2.7.2.1). Catalysed by acetate kinase: FOB21_12195.

Reductive pentose phosphate cycle (Calvin cycle) (module M00165, partly present):
(1) CO2 + D-Ribulose 1,5-bisphosphate <=> 3-Phospho-D-glycerate. Reaction R00024. No gene is listed for this step.
(2) 3-Phospho-D-glycerate <=> 3-Phospho-D-glyceroyl phosphate. ATP + 3-Phospho-D-glycerate <=> ADP + 3-Phospho-D-glyceroyl phosphate (R01512, EC 2.7.2.3). Catalysed by phosphoglycerate kinase: pgk (FOB21_16695).
(3) 3-Phospho-D-glyceroyl phosphate <=> D-Glyceraldehyde 3-phosphate. D-Glyceraldehyde 3-phosphate + Orthophosphate + NAD+ <=> 3-Phospho-D-glyceroyl phosphate + NADH + H+ (R01061, EC 1.2.1.12). Catalysed by glyceraldehyde 3-phosphate dehydrogenase (phosphorylating): FOB21_03985, FOB21_15340.
(4) D-Glyceraldehyde 3-phosphate <=> Glycerone phosphate (R01015, EC 5.3.1.1). Catalysed by triosephosphate isomerase (TIM): FOB21_08285.
(5) D-Glyceraldehyde 3-phosphate + Glycerone phosphate <=> D-Fructose 1,6-bisphosphate. D-Fructose 1,6-bisphosphate <=> Glycerone phosphate + D-Glyceraldehyde 3-phosphate (R01068, EC 4.1.2.13). Catalysed by fructose-bisphosphate aldolase, class II: FOB21_16705.
(6) D-Fructose 1,6-bisphosphate <=> D-Fructose 6-phosphate. D-Fructose 1,6-bisphosphate + H2O <=> D-Fructose 6-phosphate + Orthophosphate (R00762, EC 3.1.3.11). Catalysed by fructose-1,6-bisphosphatase I: FOB21_05015.
(7) D-Fructose 6-phosphate + D-Glyceraldehyde 3-phosphate <=> D-Erythrose 4-phosphate + D-Xylulose 5-phosphate. Reaction R01067 (tkt), as in step 1 of module M00007.
(8) D-Erythrose 4-phosphate + Glycerone phosphate <=> Sedoheptulose 1,7-bisphosphate. Sedoheptulose 1,7-bisphosphate <=> Glycerone phosphate + D-Erythrose 4-phosphate (R01829, EC 4.1.2.13). Catalysed by fructose-bisphosphate aldolase, class II: FOB21_16705.
(9) From the product of step 7: D-Erythrose 4-phosphate + D-Fructose 6-phosphate <=> Sedoheptulose 7-phosphate + D-Glyceraldehyde 3-phosphate. Reaction R08575 (tal), as in step 2 of module M00007.
(10) From the product of step 8: Sedoheptulose 1,7-bisphosphate <=> Sedoheptulose 7-phosphate. Reaction R01845. No gene is listed for this step.
(11) Sedoheptulose 7-phosphate + D-Glyceraldehyde 3-phosphate <=> D-Ribose 5-phosphate + D-Xylulose 5-phosphate. Reaction R01641 (tkt), as in step 3 of module M00007.
(12) D-Ribose 5-phosphate <=> D-Ribulose 5-phosphate. Reaction R01056 (rpiA), as in step 5 of module M00007.
(13) From the product of step 11: D-Xylulose 5-phosphate <=> D-Ribulose 5-phosphate. Reaction R01529 (FOB21_12995), as in step 4 of module M00007.
(14) D-Ribulose 5-phosphate <=> D-Ribulose 1,5-bisphosphate. Reaction R01523. No gene is listed for this step.

Reductive citrate cycle (Arnon-Buchanan cycle) (module M00173, partly present):
(1) Acetyl-CoA <=> Pyruvate. Reaction R01196 or R10866. No gene is listed for this step.
(2) Pyruvate <=> Phosphoenolpyruvate. ATP + Pyruvate + H2O <=> AMP + Phosphoenolpyruvate + Orthophosphate (R00199, EC 2.7.9.2). Catalysed by pyruvate, water dikinase: ppsA (FOB21_02775).
(3) Phosphoenolpyruvate <=> Oxaloacetate. Orthophosphate + Oxaloacetate <=> H2O + Phosphoenolpyruvate + CO2 (R00345, EC 4.1.1.31). Catalysed by phosphoenolpyruvate carboxylase: FOB21_09720.
(4) Oxaloacetate <=> (S)-Malate. Reaction R00342 (FOB21_07180), as in step 8 of module M00982.
(5) (S)-Malate <=> Fumarate. Reaction R01082 (FOB21_12180, fumC), as in step 7 of module M00982.
(6) Fumarate <=> Succinate. Reaction R02164 (FOB21_14435, sdhB, sdhC, sdhD), as in step 6 of module M00982.
(7) Succinate <=> Succinyl-CoA. ATP + Succinate + CoA <=> ADP + Orthophosphate + Succinyl-CoA (R00405, EC 6.2.1.5). Catalysed by succinyl-CoA synthetase alpha subunit: sucD (FOB21_14465); succinyl-CoA synthetase beta subunit: sucC (FOB21_14460).
(8) Succinyl-CoA <=> 2-Oxoglutarate. Reaction R01197. No gene is listed for this step.
(9) 2-Oxoglutarate <=> Isocitrate. Isocitrate + NADP+ <=> 2-Oxoglutarate + CO2 + NADPH + H+ (R00267, EC 1.1.1.42). Catalysed by isocitrate dehydrogenase: FOB21_03895, FOB21_06885.
(10) Isocitrate <=> cis-Aconitate. Isocitrate <=> cis-Aconitate + H2O (R01900, EC 4.2.1.3). Catalysed by aconitate hydratase 2 / 2-methylisocitrate dehydratase: FOB21_02590.
(11) cis-Aconitate <=> Citrate. Citrate <=> cis-Aconitate + H2O (R01325, EC 4.2.1.3). Catalysed by aconitate hydratase 2 / 2-methylisocitrate dehydratase: FOB21_02590.
(12) Citrate <=> (3S)-Citryl-CoA. Reaction R01322. No gene is listed for this step.
(13) (3S)-Citryl-CoA <=> Oxaloacetate + Acetyl-CoA. Reaction R00354. No gene is listed for this step.

Phenylacetate degradation, phenylaxetate => acetyl-CoA/succinyl-CoA (module M00878, partly present):
(1) Phenylacetic acid <=> Phenylacetyl-CoA. ATP + Phenylacetic acid + CoA <=> AMP + Diphosphate + Phenylacetyl-CoA (R02539, EC 6.2.1.30). Catalysed by phenylacetate-CoA ligase: paaF (FOB21_13070).
(2) Phenylacetyl-CoA <=> 2-(1,2-Epoxy-1,2-dihydrophenyl)acetyl-CoA. Phenylacetyl-CoA + Oxygen + NADPH + H+ <=> 2-(1,2-Epoxy-1,2-dihydrophenyl)acetyl-CoA + H2O + NADP+ (R09838, EC 1.14.13.149). Catalysed by ring-1,2-phenylacetyl-CoA epoxidase subunit PaaA: paaA (FOB21_13025); ring-1,2-phenylacetyl-CoA epoxidase subunit PaaB: FOB21_13030; ring-1,2-phenylacetyl-CoA epoxidase subunit PaaC: paaC (FOB21_13035); ring-1,2-phenylacetyl-CoA epoxidase subunit PaaD: paaJ (FOB21_13040); ring-1,2-phenylacetyl-CoA epoxidase subunit PaaE: paaK (FOB21_13045).
(3) 2-(1,2-Epoxy-1,2-dihydrophenyl)acetyl-CoA <=> 2-Oxepin-2(3H)-ylideneacetyl-CoA (R09837, EC 5.3.3.18). Catalysed by 2-(1,2-epoxy-1,2-dihydrophenyl)acetyl-CoA isomerase: FOB21_01505, FOB21_13055.
(4) 2-Oxepin-2(3H)-ylideneacetyl-CoA <=> 3-Oxo-5,6-dehydrosuberyl-CoA semialdehyde. 2-Oxepin-2(3H)-ylideneacetyl-CoA + H2O <=> 3-Oxo-5,6-dehydrosuberyl-CoA semialdehyde (R09836, EC 3.3.2.12). Catalysed by oxepin-CoA hydrolase / 3-oxo-5,6-dehydrosuberyl-CoA semialdehyde dehydrogenase: paaZ (FOB21_13020).
(5) 3-Oxo-5,6-dehydrosuberyl-CoA semialdehyde <=> 3-Oxo-5,6-dehydrosuberyl-CoA. 3-Oxo-5,6-dehydrosuberyl-CoA semialdehyde + NADP+ + H2O <=> 3-Oxo-5,6-dehydrosuberyl-CoA + NADPH + H+ (R09820, EC 1.2.1.91). Catalysed by oxepin-CoA hydrolase / 3-oxo-5,6-dehydrosuberyl-CoA semialdehyde dehydrogenase: paaZ.
(6) 3-Oxo-5,6-dehydrosuberyl-CoA <=> 5-Carboxy-2-pentenoyl-CoA. 3-Oxo-5,6-dehydrosuberyl-CoA + CoA <=> 5-Carboxy-2-pentenoyl-CoA + Acetyl-CoA (R09839, EC 2.3.1.223). Catalysed by 2-(1,2-epoxy-1,2-dihydrophenyl)acetyl-CoA isomerase: FOB21_01505, FOB21_13055.
(7) 5-Carboxy-2-pentenoyl-CoA <=> (3S)-3-Hydroxyadipyl-CoA. 5-Carboxy-2-pentenoyl-CoA + H2O <=> (3S)-3-Hydroxyadipyl-CoA (R06942, EC 4.2.1.17). Catalysed by enoyl-CoA hydratase: FOB21_01425, FOB21_01535, FOB21_13050; 3-hydroxyacyl-CoA dehydrogenase / enoyl-CoA hydratase / 3-hydroxybutyryl-CoA epimerase: FOB21_06610; 3-hydroxyacyl-CoA dehydrogenase / enoyl-CoA hydratase / 3-hydroxybutyryl-CoA epimerase / enoyl-CoA isomerase: fadB (FOB21_11125).
(8) (3S)-3-Hydroxyadipyl-CoA <=> 3-Oxoadipyl-CoA. (3S)-3-Hydroxyadipyl-CoA + NAD+ <=> 3-Oxoadipyl-CoA + NADH + H+ (R06941, EC 1.1.1.157, 1.1.1.35). Catalysed by 3-hydroxybutyryl-CoA dehydrogenase: FOB21_01530, FOB21_13060; 3-hydroxyacyl-CoA dehydrogenase / enoyl-CoA hydratase / 3-hydroxybutyryl-CoA epimerase: FOB21_06610; 3-hydroxyacyl-CoA dehydrogenase / enoyl-CoA hydratase / 3-hydroxybutyryl-CoA epimerase / enoyl-CoA isomerase: fadB.
(9) 3-Oxoadipyl-CoA <=> Succinyl-CoA. Succinyl-CoA + Acetyl-CoA <=> CoA + 3-Oxoadipyl-CoA (R00829, EC 2.3.1.16, 2.3.1.174). Catalysed by acetyl-CoA acyltransferase: fadA (FOB21_11120); 3-oxoadipyl-CoA thiolase: pcaF (FOB21_01960), pcaF (FOB21_13065).

Pentose phosphate pathway (Pentose phosphate cycle) (module M00004, partly present):
(1) beta-D-Glucose 6-phosphate <=> D-Glucono-1,5-lactone 6-phosphate. Reaction R02736 or R10907. No gene is listed for this step.
(2) D-Glucono-1,5-lactone 6-phosphate <=> 6-Phospho-D-gluconate. Reaction R02035. No gene is listed for this step.
(3) 6-Phospho-D-gluconate <=> D-Ribulose 5-phosphate. Reaction R01528 or R10221. No gene is listed for this step.
(4) D-Ribulose 5-phosphate <=> D-Xylulose 5-phosphate. Reaction R01529 (FOB21_12995), as in step 4 of module M00007.
(5) From the product of step 3: D-Ribulose 5-phosphate <=> D-Ribose 5-phosphate. Reaction R01056 (rpiA), as in step 5 of module M00007.
(6) D-Ribose 5-phosphate + D-Xylulose 5-phosphate <=> Sedoheptulose 7-phosphate + D-Glyceraldehyde 3-phosphate. Reaction R01641 (tkt), as in step 3 of module M00007.
(7) Sedoheptulose 7-phosphate + D-Glyceraldehyde 3-phosphate <=> D-Erythrose 4-phosphate + D-Fructose 6-phosphate. Reaction R08575 (tal), as in step 2 of module M00007.
(8) D-Erythrose 4-phosphate + D-Xylulose 5-phosphate <=> D-Fructose 6-phosphate + D-Glyceraldehyde 3-phosphate. Reaction R01067 (tkt), as in step 1 of module M00007.
(9) D-Fructose 6-phosphate <=> alpha-D-Glucose 6-phosphate. alpha-D-Glucose 6-phosphate <=> D-Fructose 6-phosphate (R13199, EC 5.3.1.9). Catalysed by glucose-6-phosphate isomerase: FOB21_09440.
(10) alpha-D-Glucose 6-phosphate <=> beta-D-Glucose 6-phosphate (R02739, EC 5.3.1.9). Catalysed by glucose-6-phosphate isomerase: FOB21_09440.

Formaldehyde assimilation, serine pathway (module M00346, partly present):
(1) Glycine <=> L-Serine. 5,10-Methylenetetrahydrofolate + Glycine + H2O <=> Tetrahydrofolate + L-Serine (R00945, EC 2.1.2.1). Catalysed by glycine hydroxymethyltransferase: FOB21_04210.
(2) L-Serine <=> Hydroxypyruvate. Reaction R00588. No gene is listed for this step.
(3) Hydroxypyruvate <=> D-Glycerate. D-Glycerate + NAD+ <=> Hydroxypyruvate + NADH + H+ (R01388, EC 1.1.1.29, 1.1.1.81). Catalysed by glycerate dehydrogenase: FOB21_11595; glyoxylate/hydroxypyruvate/2-ketogluconate reductase: FOB21_15945; glyoxylate/hydroxypyruvate reductase: FOB21_01510.
(4) D-Glycerate <=> 2-Phospho-D-glycerate. D-Glycerate + ATP <=> 2-Phospho-D-glycerate + ADP (R08572, EC 2.7.1.165). Catalysed by glycerate 2-kinase: FOB21_11960.
(5) 2-Phospho-D-glycerate <=> Phosphoenolpyruvate. 2-Phospho-D-glycerate <=> Phosphoenolpyruvate + H2O (R00658, EC 4.2.1.11). Catalysed by enolase 1/2/3: FOB21_02490.
(6) Phosphoenolpyruvate <=> Oxaloacetate. Reaction R00345 (FOB21_09720), as in step 3 of module M00173.
(7) Oxaloacetate <=> (S)-Malate. Reaction R00342 (FOB21_07180), as in step 8 of module M00982.
(8) (S)-Malate <=> L-Malyl-CoA. Reaction R01256. No gene is listed for this step.
(9) L-Malyl-CoA <=> Glyoxylate. Reaction R00473. No gene is listed for this step.
(10) Glyoxylate <=> Glycine. Reaction R00588. No gene is listed for this step.

Trans-cinnamate degradation, trans-cinnamate => acetyl-CoA (module M00545, partly present):
(1) trans-Cinnamate <=> cis-3-(3-Carboxyethenyl)-3,5-cyclohexadiene-1,2-diol. trans-Cinnamate + Oxygen + NADH + H+ <=> cis-3-(3-Carboxyethenyl)-3,5-cyclohexadiene-1,2-diol + NAD+ (R06783, EC 1.14.12.19). Catalysed by 3-phenylpropionate/trans-cinnamate dioxygenase ferredoxin reductase component: FOB21_11765; 3-phenylpropionate/trans-cinnamate dioxygenase subunit alpha: FOB21_11740; 3-phenylpropionate/trans-cinnamate dioxygenase subunit beta: FOB21_11745; 3-phenylpropionate/trans-cinnamate dioxygenase ferredoxin component: FOB21_11750.
(2) cis-3-(3-Carboxyethenyl)-3,5-cyclohexadiene-1,2-diol <=> trans-2,3-Dihydroxycinnamate. Reaction R06785. No gene is listed for this step.
(3) From the substrate of step 1: trans-Cinnamate => trans-3-Hydroxycinnamate. Reaction R06781. No gene is listed for this step.
(4) trans-3-Hydroxycinnamate <=> trans-2,3-Dihydroxycinnamate. trans-3-Hydroxycinnamate + Oxygen + NADH + H+ <=> trans-2,3-Dihydroxycinnamate + H2O + NAD+ (R06787, EC 1.14.13.127). Catalysed by 3-(3-hydroxy-phenyl)propionate hydroxylase: FOB21_05850.
(5) trans-2,3-Dihydroxycinnamate <=> 2-Hydroxy-6-ketononatrienedioate. trans-2,3-Dihydroxycinnamate + Oxygen <=> 2-Hydroxy-6-ketononatrienedioate (R06788, EC 1.13.11.16). Catalysed by 2,3-dihydroxyphenylpropionate 1,2-dioxygenase: FOB21_11760.
(6) 2-Hydroxy-6-ketononatrienedioate <=> 2-Hydroxy-2,4-pentadienoate. Reaction R06789. No gene is listed for this step.
(7) 2-Hydroxy-2,4-pentadienoate <=> 4-Hydroxy-2-oxopentanoate. 2-Hydroxy-2,4-pentadienoate + H2O <=> 4-Hydroxy-2-oxopentanoate (R02601, EC 4.2.1.80). Catalysed by 2-keto-4-pentenoate hydratase: FOB21_11700.
(8) 4-Hydroxy-2-oxopentanoate <=> Acetaldehyde. Acetaldehyde + Pyruvate <=> 4-Hydroxy-2-oxopentanoate (R00750, EC 4.1.3.39). Catalysed by 4-hydroxy-2-oxovalerate/4-hydroxy-2-oxohexanoate aldolase: dmpG (FOB21_11710).
(9) Acetaldehyde <=> Acetyl-CoA. Acetaldehyde + CoA + NAD+ <=> Acetyl-CoA + NADH + H+ (R00228, EC 1.2.1.10). Catalysed by acetaldehyde/propanal dehydrogenase: FOB21_11705.

Ectoine biosynthesis, aspartate => ectoine (module M00033, partly present):
(1) L-Aspartate <=> 4-Phospho-L-aspartate. ATP + L-Aspartate <=> ADP + 4-Phospho-L-aspartate (R00480, EC 2.7.2.4). Catalysed by aspartate kinase: FOB21_03995.
(2) 4-Phospho-L-aspartate <=> L-Aspartate 4-semialdehyde. L-Aspartate 4-semialdehyde + Orthophosphate + NADP+ <=> 4-Phospho-L-aspartate + NADPH + H+ (R02291, EC 1.2.1.11). Catalysed by aspartate-semialdehyde dehydrogenase: asd (FOB21_11910).
(3) L-Aspartate 4-semialdehyde <=> L-2,4-Diaminobutanoate. L-Glutamate + L-Aspartate 4-semialdehyde <=> 2-Oxoglutarate + L-2,4-Diaminobutanoate (R06977, EC 2.6.1.76). Catalysed by diaminobutyrate-2-oxoglutarate transaminase: FOB21_15385.
(4) L-2,4-Diaminobutanoate <=> N(gamma)-Acetyldiaminobutyrate. Reaction R06978. No gene is listed for this step.
(5) N(gamma)-Acetyldiaminobutyrate <=> Ectoine. Reaction R06979. No gene is listed for this step.

Assimilatory sulfate reduction, sulfate => H2S (module M00176, partly present):
(1) Sulfate <=> Adenylyl sulfate. ATP + Sulfate <=> Diphosphate + Adenylyl sulfate (R00529, EC 2.7.7.4). Catalysed by sulfate adenylyltransferase subunit 1: cysN (FOB21_14500); sulfate adenylyltransferase subunit 2: cysD (FOB21_14495).
(2) Adenylyl sulfate <=> 3'-Phosphoadenylyl sulfate. Reaction R00509. No gene is listed for this step.
(3) 3'-Phosphoadenylyl sulfate <=> Sulfite. Thioredoxin + 3'-Phosphoadenylyl sulfate <=> Thioredoxin disulfide + Sulfite + Adenosine 3',5'-bisphosphate (R02021, EC 1.8.4.8). Catalysed by phosphoadenosine phosphosulfate reductase: FOB21_14080.
(4) Sulfite <=> Hydrogen sulfide. Hydrogen sulfide + 3 NADP+ + 3 H2O <=> Sulfite + 3 NADPH + 3 H+ (R00858, EC 1.8.1.2). Catalysed by sulfite reductase (NADPH) flavoprotein alpha-component: FOB21_05930; sulfite reductase (NADPH) hemoprotein beta-component: FOB21_06590.

Assimilatory nitrate reduction, nitrate => ammonia (module M00531, partly present):
(1) Nitrate <=> Nitrite. Nitrite + Acceptor + H2O <=> Nitrate + Reduced acceptor (R00798, EC 1.7.99.-). Catalysed by assimilatory nitrate reductase catalytic subunit: FOB21_01730.
(2) Nitrite <=> Ammonia. Ammonia + 3 NAD+ + 2 H2O <=> Nitrite + 3 NADH + 3 H+ (R00787, EC 1.7.1.15, 1.7.1.4). Catalysed by nitrite reductase (NADH) large subunit: nirB (FOB21_01740); nitrite reductase [NAD(P)H] large subunit: nirD (FOB21_01735). Alternatively: Ammonia + 3 NADP+ + 2 H2O <=> Nitrite + 3 NADPH + 3 H+ (R00789, EC 1.7.1.4). Catalysed by nitrite reductase [NAD(P)H] large subunit: nirD.

Dimethylsulfoniopropionate (DMSP) degradation, demethylation pathway, DMSP => methanethiol (module M00990, partly present):
(1) S,S-Dimethyl-beta-propiothetin <=> 3-(Methylthio)propanoate. Reaction R10333. No gene is listed for this step.
(2) 3-(Methylthio)propanoate <=> 3-(Methylthio)propanoyl-CoA. ATP + 3-(Methylthio)propanoate + CoA <=> AMP + Diphosphate + 3-(Methylthio)propanoyl-CoA (R10820, EC 6.2.1.44). Catalysed by 3-(methylthio)propionyl---CoA ligase: FOB21_01885, FOB21_12655.
(3) 3-(Methylthio)propanoyl-CoA <=> 3-(Methylthio)acryloyl-CoA. 3-(Methylthio)propanoyl-CoA + Acceptor <=> 3-(Methylthio)acryloyl-CoA + Reduced acceptor (R11130, EC 1.3.99.41). Catalysed by 3-(methylsulfanyl)propanoyl-CoA dehydrogenase: FOB21_07710, FOB21_12590, FOB21_12595.
(4) 3-(Methylthio)acryloyl-CoA <=> Methanethiol + Acetaldehyde. Reaction R10936. No gene is listed for this step.

Further reactions:
Acetyl-CoA <=> Malonyl-CoA. ATP + Acetyl-CoA + HCO3- <=> ADP + Orthophosphate + Malonyl-CoA (R00742, EC 6.4.1.2). Catalysed by acetyl-CoA carboxylase, biotin carboxylase subunit: accC (FOB21_01185); acetyl-CoA carboxylase carboxyl transferase subunit alpha: FOB21_12760; acetyl-CoA carboxylase carboxyl transferase subunit beta: FOB21_06840; acetyl-CoA carboxylase biotin carboxyl carrier protein: accB (FOB21_01190).
3-Hydroxypropionyl-CoA <=> Propenoyl-CoA. 3-Hydroxypropionyl-CoA <=> Propenoyl-CoA + H2O (R03045, EC 4.2.1.17). Catalysed by enoyl-CoA hydratase: FOB21_01425, FOB21_01535, FOB21_13050; 3-hydroxyacyl-CoA dehydrogenase / enoyl-CoA hydratase / 3-hydroxybutyryl-CoA epimerase: FOB21_06610; 3-hydroxyacyl-CoA dehydrogenase / enoyl-CoA hydratase / 3-hydroxybutyryl-CoA epimerase / enoyl-CoA isomerase: fadB.
Propenoyl-CoA <=> Propanoyl-CoA. Propanoyl-CoA + NADP+ <=> Propenoyl-CoA + NADPH + H+ (R00919, EC 1.3.1.-). Catalysed by acrylyl-CoA reductase (NADPH): FOB21_00580.
Crotonoyl-CoA <=> (S)-3-Hydroxybutanoyl-CoA. (S)-3-Hydroxybutanoyl-CoA <=> Crotonoyl-CoA + H2O (R03026, EC 4.2.1.17). Catalysed by enoyl-CoA hydratase: FOB21_01425, FOB21_01535, FOB21_13050; 3-hydroxyacyl-CoA dehydrogenase / enoyl-CoA hydratase / 3-hydroxybutyryl-CoA epimerase: FOB21_06610; 3-hydroxyacyl-CoA dehydrogenase / enoyl-CoA hydratase / 3-hydroxybutyryl-CoA epimerase / enoyl-CoA isomerase: fadB.
(S)-3-Hydroxybutanoyl-CoA <=> Acetoacetyl-CoA. (S)-3-Hydroxybutanoyl-CoA + NAD+ <=> Acetoacetyl-CoA + NADH + H+ (R01975, EC 1.1.1.35). Catalysed by 3-hydroxyacyl-CoA dehydrogenase / enoyl-CoA hydratase / 3-hydroxybutyryl-CoA epimerase: FOB21_06610; 3-hydroxyacyl-CoA dehydrogenase / enoyl-CoA hydratase / 3-hydroxybutyryl-CoA epimerase / enoyl-CoA isomerase: fadB.
Acetoacetyl-CoA <=> Acetyl-CoA. 2 Acetyl-CoA <=> CoA + Acetoacetyl-CoA (R00238, EC 2.3.1.16, 2.3.1.9). Catalysed by acetyl-CoA C-acetyltransferase: FOB21_01990, FOB21_02925, FOB21_06570, FOB21_06605; acetyl-CoA acyltransferase: fadA.
2-Hydroxymuconate semialdehyde <=> 2-Hydroxy-2,4-pentadienoate. 2-Hydroxy-2,4-pentadienoate + Formate <=> 2-Hydroxymuconate semialdehyde + H2O (R02604, EC 3.7.1.9). Catalysed by 2-hydroxymuconate-semialdehyde hydrolase: FOB21_11730.
2-Hydroxy-5-methyl-cis,cis-muconic semialdehyde <=> 2-Hydroxy-cis-hex-2,4-dienoate. 2-Hydroxy-5-methyl-cis,cis-muconic semialdehyde + H2O <=> Formate + 2-Hydroxy-cis-hex-2,4-dienoate (R05865, EC 3.7.1.9). Catalysed by 2-hydroxymuconate-semialdehyde hydrolase: FOB21_11730.
4-Hydroxy-2-oxohexanoic acid <=> Pyruvate + Propanal. Propanal + Pyruvate <=> 4-Hydroxy-2-oxohexanoic acid (R05298, EC 4.1.3.43). Catalysed by 4-hydroxy-2-oxovalerate/4-hydroxy-2-oxohexanoate aldolase: dmpG.
Propanal <=> Propanoyl-CoA. Propanal + NAD+ + CoA <=> Propanoyl-CoA + NADH + H+ (R09097, EC 1.2.1.87). Catalysed by acetaldehyde/propanal dehydrogenase: FOB21_11705.
Oxaloacetate + Acetyl-CoA <=> Citrate. Citrate + CoA <=> Acetyl-CoA + H2O + Oxaloacetate (R00351, EC 2.3.3.1, 2.3.3.5). Catalysed by citrate synthase: gltA (FOB21_14420); 2-methylcitrate synthase: prpC.
Isocitrate <=> Oxalosuccinate. Isocitrate + NADP+ <=> Oxalosuccinate + NADPH + H+ (R01899, EC 1.1.1.42). Catalysed by isocitrate dehydrogenase: FOB21_03895, FOB21_06885.
Oxalosuccinate <=> 2-Oxoglutarate. Oxalosuccinate <=> 2-Oxoglutarate + CO2 (R00268, EC 1.1.1.42). Catalysed by isocitrate dehydrogenase: FOB21_03895, FOB21_06885.
2-Oxoglutarate <=> L-Glutamate. L-Glutamate + NADP+ + H2O <=> 2-Oxoglutarate + Ammonia + NADPH + H+ (R00248, EC 1.4.1.13, 1.4.1.3, 1.4.1.4). Catalysed by glutamate dehydrogenase (NAD(P)+): FOB21_01395; glutamate dehydrogenase (NADP+): FOB21_14665; glutamate synthase (NADPH) large chain: gltB (FOB21_08040); glutamate synthase (NADPH) small chain: FOB21_08035.
5-Oxopentanoate <=> Glutarate. 5-Oxopentanoate + NAD+ + H2O <=> Glutarate + NADH + H+ (R02401, EC 1.2.1.20). Catalysed by succinate-semialdehyde dehydrogenase / glutarate-semialdehyde dehydrogenase: FOB21_01385, FOB21_08735.
Glutarate <=> Glutaryl-CoA. Glutarate + Succinyl-CoA <=> Glutaryl-CoA + Succinate (R13035, EC 2.8.3.-). Catalysed by glutaryl-CoA transferase: FOB21_01475.
Glutaryl-CoA <=> Crotonoyl-CoA. Glutaryl-CoA + Electron-transferring flavoprotein <=> Crotonoyl-CoA + Reduced electron-transferring flavoprotein + CO2 (R02488, EC 1.3.8.6). Catalysed by glutaryl-CoA dehydrogenase: FOB21_01575.
Acetate <=> Acetyl-CoA. ATP + Acetate + CoA <=> AMP + Diphosphate + Acetyl-CoA (R00235, EC 6.2.1.1). Catalysed by acetyl-CoA synthetase: FOB21_01435, FOB21_02715, acs (FOB21_10735).
10-Formyltetrahydrofolate <=> 5,10-Methenyltetrahydrofolate. 5,10-Methenyltetrahydrofolate + H2O <=> 10-Formyltetrahydrofolate + H+ (R01655, EC 3.5.4.9). Catalysed by methylenetetrahydrofolate dehydrogenase (NADP+) / methenyltetrahydrofolate cyclohydrolase: folD (FOB21_14545).
5,10-Methenyltetrahydrofolate <=> 5,10-Methylenetetrahydrofolate. 5,10-Methylenetetrahydrofolate + NADP+ <=> 5,10-Methenyltetrahydrofolate + NADPH (R01220, EC 1.5.1.5). Catalysed by methylenetetrahydrofolate dehydrogenase (NADP+) / methenyltetrahydrofolate cyclohydrolase: folD.
5,10-Methylenetetrahydrofolate <=> 5-Methyltetrahydrofolate. 5-Methyltetrahydrofolate + NAD+ <=> 5,10-Methylenetetrahydrofolate + NADH + H+ (R07168, EC 1.5.1.54). Catalysed by methylenetetrahydrofolate reductase (NADH): FOB21_00710, metF (FOB21_05295).
(2R)-3-Sulfolactate <=> 3-Sulfopyruvate. (2R)-3-Sulfolactate + NAD+ <=> 3-Sulfopyruvate + NADH + H+ (R07136, EC 1.1.1.37). Catalysed by malate dehydrogenase: FOB21_07180.
5-Carboxymethyl-2-hydroxymuconate <=> 5-Carboxy-2-oxohept-3-enedioate (R04379, EC 5.3.3.10). Catalysed by 5-carboxymethyl-2-hydroxymuconate isomerase: FOB21_06410.
3-Oxopropanoate <=> Acetyl-CoA. 3-Oxopropanoate + CoA + NAD+ <=> Acetyl-CoA + CO2 + NADH + H+ (R00705, EC 1.2.1.18, 1.2.1.27). Catalysed by malonate-semialdehyde dehydrogenase (acetylating) / methylmalonate-semialdehyde dehydrogenase: mmsA (FOB21_01445).
3-Oxopropanoate <=> Acetyl-CoA. 3-Oxopropanoate + CoA + NADP+ <=> Acetyl-CoA + CO2 + NADPH + H+ (R00706, EC 1.2.1.18). Catalysed by malonate-semialdehyde dehydrogenase (acetylating) / methylmalonate-semialdehyde dehydrogenase: mmsA.
(S)-Malate <=> Pyruvate + CO2. (S)-Malate + NADP+ <=> Pyruvate + CO2 + NADPH + H+ (R00216, EC 1.1.1.40). Catalysed by malate dehydrogenase (oxaloacetate-decarboxylating)(NADP+): FOB21_05310.
Acetaldehyde <=> Acetate. Acetaldehyde + NAD+ + H2O <=> Acetate + NADH + H+ (R00710, EC 1.2.1.3). Catalysed by aldehyde dehydrogenase (NAD+): FOB21_03025.
Acetaldehyde <=> Acetate. Acetaldehyde + NADP+ + H2O <=> Acetate + NADPH + H+ (R00711, EC 1.2.1.-). Catalysed by aldehyde dehydrogenase: FOB21_00245, FOB21_09360.
Glycolate <=> Glyoxylate. Glycolate + NADP+ <=> Glyoxylate + NADPH + H+ (R00465, EC 1.1.1.79). Catalysed by glyoxylate/hydroxypyruvate/2-ketogluconate reductase: FOB21_15945; glyoxylate/hydroxypyruvate reductase: FOB21_01510.
Glycolate <=> Glyoxylate. Glycolate + NAD+ <=> Glyoxylate + NADH + H+ (R00717, EC 1.1.1.29). Catalysed by glycerate dehydrogenase: FOB21_11595.
Succinate <=> Succinyl-CoA. Succinyl-CoA + Acetate <=> Acetyl-CoA + Succinate (R10343, EC 2.8.3.18). Catalysed by succinyl-CoA:acetate CoA-transferase: FOB21_11375.
(S)-Malate <=> Glyoxylate. (S)-Malate + CoA <=> Acetyl-CoA + H2O + Glyoxylate (R00472, EC 2.3.3.9). Catalysed by malate synthase: FOB21_03030.
Pyruvate <=> Acetyl-CoA. Pyruvate + CoA + NAD+ <=> Acetyl-CoA + CO2 + NADH + H+ (R00209, EC 1.2.1.104). Catalysed by pyruvate dehydrogenase E1 component: aceE (FOB21_10640); dihydrolipoyl dehydrogenase: FOB21_07105, lpdA (FOB21_14455); pyruvate dehydrogenase E2 component (dihydrolipoyllysine-residue acetyltransferase): FOB21_10645.
Pyruvate + Succinate semialdehyde <=> 2,4-Dihydroxyhept-2-enedioate. Succinate semialdehyde + Pyruvate <=> 2,4-Dihydroxyhept-2-enedioate (R01647, EC 4.1.2.52). Catalysed by 4-hydroxy-2-oxoheptanedioate aldolase: hpaI (FOB21_16725).
Succinate semialdehyde <=> Succinate. Succinate semialdehyde + NAD+ + H2O <=> Succinate + NADH + H+ (R00713, EC 1.2.1.16). Catalysed by succinate-semialdehyde dehydrogenase / glutarate-semialdehyde dehydrogenase: FOB21_01385, FOB21_08735.
